A KEGG organism pathway
Organism: Marinobacter metalliresistant (Prokaryotes > Bacteria > other Gammaproteobacteria > Marinobacter) (part 8 of 8)
Projected from a reference pathway through KEGG orthologs, so not all of it need apply to this organism.

Further reactions:
- 1-Organyl-2-lyso-sn-glycero-3-phosphocholine <=> 1-Radyl-2-acyl-sn-glycero-3-phosphocholine. 1-Radyl-2-acyl-sn-glycero-3-phosphocholine + H2O <=> 1-Organyl-2-lyso-sn-glycero-3-phosphocholine + Carboxylate (R07387, EC 3.1.1.4). Catalysed by TAG lipase / steryl ester hydrolase / phospholipase A2 / LPA acyltransferase: NLK58_03270.
- 1,2-Diacyl-sn-glycerol <=> 1,2-Diacyl-3-alpha-D-glucosyl-sn-glycerol. UDP-glucose + 1,2-Diacyl-sn-glycerol <=> UDP + 1,2-Diacyl-3-alpha-D-glucosyl-sn-glycerol (R10850, EC 2.4.1.337). Catalysed by 1,2-diacylglycerol 3-alpha-glucosyltransferase: NLK58_08635.
- 3-(Methylthio)propanoate <=> 1,2-Dihydroxy-5-(methylthio)pent-1-en-3-one. 1,2-Dihydroxy-5-(methylthio)pent-1-en-3-one + Oxygen <=> 3-(Methylthio)propanoate + Formate + CO (R07363, EC 1.13.11.53). Catalysed by 1,2-dihydroxy-3-keto-5-methylthiopentene dioxygenase: NLK58_00105.
- CDP-diacylglycerol <=> Phosphatidylglycerophosphate. CDP-diacylglycerol + sn-Glycerol 3-phosphate <=> CMP + Phosphatidylglycerophosphate (R01801, EC 2.7.8.5). Catalysed by CDP-diacylglycerol---glycerol-3-phosphate 3-phosphatidyltransferase: pgsA (NLK58_01740).
- CDP-diacylglycerol + Phosphatidylglycerol <=> Cardiolipin. Phosphatidylglycerol + CDP-diacylglycerol <=> Cardiolipin + CMP (R02030, EC 2.7.8.41). Catalysed by cardiolipin synthase (CMP-forming): NLK58_00300.
- Cardiolipin <=> Phosphatidylglycerol. 2 Phosphatidylglycerol <=> Cardiolipin + Glycerol (R07390, EC 2.7.8.-). Catalysed by cardiolipin synthase A/B: NLK58_09340, cls (NLK58_15585).
- D-Glucose 6-phosphate <=> D-Glucose. ATP + D-Glucose <=> ADP + D-Glucose 6-phosphate (R00299, EC 2.7.1.2). Catalysed by glucokinase: NLK58_04595.
- D-Glucose 6-phosphate <=> D-Fructose 6-phosphate (R00771, EC 5.3.1.9). Catalysed by glucose-6-phosphate isomerase: pgi.
- Glutathione <=> Cys-Gly. Glutathione + H2O <=> Cys-Gly + L-Glutamate (R00494, EC 3.4.19.13). Catalysed by gamma-glutamyltranspeptidase / glutathione hydrolase: ggt (NLK58_00775).
- Cys-Gly <=> Glycine + L-Cysteine. Cys-Gly + H2O <=> L-Cysteine + Glycine (R00899, EC 3.4.11.1, 3.4.11.2). Catalysed by leucyl aminopeptidase: NLK58_00360; aminopeptidase N: pepN (NLK58_19655).
- Glutathione <=> (5-L-Glutamyl)-L-amino acid. Glutathione + L-Amino acid <=> Cys-Gly + (5-L-Glutamyl)-L-amino acid (R01262, EC 2.3.2.2). Catalysed by gamma-glutamyltranspeptidase / glutathione hydrolase: ggt.
- Glutathione <=> R-S-Glutathione. RX + Glutathione <=> Halide + R-S-Glutathione (R03522, EC 2.5.1.18). Catalysed by glutathione S-transferase: NLK58_08200, NLK58_11115.
- R-S-Glutathione <=> R-S-Cysteinylglycine. R-S-Glutathione + H2O <=> R-S-Cysteinylglycine + L-Glutamate (R03916, EC 2.3.2.2). Catalysed by gamma-glutamyltranspeptidase / glutathione hydrolase: ggt.
- R-S-Cysteinylglycine <=> S-Substituted L-cysteine. R-S-Cysteinylglycine + H2O <=> S-Substituted L-cysteine + Glycine (R04951, EC 3.4.11.1, 3.4.11.2). Catalysed by leucyl aminopeptidase: NLK58_00360; aminopeptidase N: pepN.
- Glutathione disulfide <=> Glutathione. 2 Glutathione + NADP+ <=> Glutathione disulfide + NADPH + H+ (R00115, EC 1.8.1.7). Catalysed by glutathione reductase (NADPH): gorA (NLK58_02040).
- Glutathione <=> 5-Oxoproline + Cys-Gly. Glutathione <=> Cys-Gly + 5-Oxoproline (R11861, EC 4.3.2.7). Catalysed by glutathione-specific gamma-glutamylcyclotransferase: NLK58_13770.
- Glutathione disulfide <=> Glutathione. Hydrogen peroxide + 2 Glutathione <=> Glutathione disulfide + 2 H2O (R00274, EC 1.11.1.9). Catalysed by glutathione peroxidase: NLK58_04225.
- Glutathione disulfide <=> Glutathione. 2 Glutathione + ROOH <=> Glutathione disulfide + H2O + ROH (R12578, EC 1.11.1.27). Catalysed by glutaredoxin/glutathione-dependent peroxiredoxin: NLK58_13670.
- Nitroalkane <=> Nitrite. Ethylnitronate + Oxygen + Reduced FMN <=> Acetaldehyde + Nitrite + FMN + H2O (R00025, EC 1.13.12.16). Catalysed by nitronate monooxygenase: NLK58_08660, NLK58_13710.
- Peptide <=> L-Proline. Peptide + H2O <=> L-Proline + Peptide (R00135, EC 3.4.11.5). Catalysed by proline iminopeptidase: pip (NLK58_16485).
- (R)-Malate <=> Pyruvate. (R)-Malate + NAD+ <=> Pyruvate + CO2 + NADH + H+ (R00215, EC 1.1.1.83). Catalysed by tartrate dehydrogenase/decarboxylase / D-malate dehydrogenase: NLK58_18645.
- 4-Hydroxy-2-oxoglutarate <=> Glyoxylate. 4-Hydroxy-2-oxoglutarate <=> Pyruvate + Glyoxylate (R00470, EC 4.1.3.42). Catalysed by 2-dehydro-3-deoxyphosphogluconate aldolase / (4S)-4-hydroxy-2-oxoglutarate aldolase: NLK58_04615.
- L-Asparagine <=> L-Aspartate. L-Asparagine + H2O <=> L-Aspartate + Ammonia (R00485, EC 3.5.1.1). Catalysed by L-asparaginase: NLK58_11390.
- L-Asparagine <=> L-Aspartate. ATP + L-Aspartate + L-Glutamine + H2O <=> AMP + Diphosphate + L-Asparagine + L-Glutamate (R00578, EC 6.3.5.4). Catalysed by asparagine synthase (glutamine-hydrolysing): asnB (NLK58_03465).
- ITP <=> IMP. ITP + H2O <=> IMP + Diphosphate (R00720, EC 3.6.1.66). Catalysed by XTP/dITP diphosphohydrolase: rdgB; nucleoside triphosphate diphosphatase: mazG.
- ITP <=> IDP. ATP + IDP <=> ADP + ITP (R00722, EC 2.7.4.6). Catalysed by nucleoside-diphosphate kinase: ndk.
- Ethanol <=> Acetaldehyde. Ethanol + NAD+ <=> Acetaldehyde + NADH + H+ (R00754, EC 1.1.1.1). Catalysed by alcohol dehydrogenase: NLK58_00930; S-(hydroxymethyl)glutathione dehydrogenase / alcohol dehydrogenase: NLK58_14865.
- Mannitol <=> D-Fructose. Mannitol + NAD+ <=> D-Fructose + NADH + H+ (R00868, EC 1.1.1.67). Catalysed by mannitol 2-dehydrogenase: NLK58_07765.
- ADP-ribose <=> D-Ribose 5-phosphate. ADP-ribose + H2O <=> AMP + D-Ribose 5-phosphate (R01054, EC 3.6.1.13, 3.6.1.-). Catalysed by ADP-ribose diphosphatase: NLK58_16690.
- O-Acetyl-L-homoserine <=> L-Homocysteine. O-Acetyl-L-homoserine + Hydrogen sulfide <=> L-Homocysteine + Acetate (R01287, EC 2.5.1.49). Catalysed by O-acetylhomoserine (thiol)-lyase: NLK58_18065.
- Acyl-[acyl-carrier protein] <=> trans-2,3-Dehydroacyl-[acyl-carrier protein]. Acyl-[acyl-carrier protein] + NADP+ <=> trans-2,3-Dehydroacyl-[acyl-carrier protein] + NADPH + H+ (R01404, EC 1.3.1.10). Catalysed by enoyl-[acyl-carrier protein] reductase I: NLK58_03035.
- Cob(I)alamin <=> Cobamide coenzyme. ATP + Cob(I)alamin <=> Triphosphate + Cobamide coenzyme (R01492, EC 2.5.1.17). Catalysed by cob(I)alamin adenosyltransferase: NLK58_20470.
- Deoxycytidine <=> dCMP. dCMP + H2O <=> Deoxycytidine + Orthophosphate (R01664, EC 3.1.3.5, 3.1.3.89). Catalysed by 5'/3'-nucleotidase: surE; 5'-deoxynucleotidase: yfbR.
- Pyridoxal <=> Pyridoxamine. Pyridoxamine + H2O + Oxygen <=> Pyridoxal + Ammonia + Hydrogen peroxide (R01710, EC 1.4.3.5). Catalysed by pyridoxamine 5'-phosphate oxidase: pdxH.
- Pyridoxal <=> Pyridoxine. Pyridoxine + Oxygen <=> Pyridoxal + Hydrogen peroxide (R01711, EC 1.4.3.5). Catalysed by pyridoxamine 5'-phosphate oxidase: pdxH.
- (R)-S-Lactoylglutathione <=> (R)-Lactate. (R)-S-Lactoylglutathione + H2O <=> Glutathione + (R)-Lactate (R01736, EC 3.1.2.6). Catalysed by hydroxyacylglutathione hydrolase: gloB (NLK58_03005).
- O-Acetyl-L-homoserine <=> L-Homoserine. Acetyl-CoA + L-Homoserine <=> CoA + O-Acetyl-L-homoserine (R01776, EC 2.3.1.31). Catalysed by homoserine O-acetyltransferase/O-succinyltransferase: NLK58_15690.
- O-Acetyl-L-homoserine <=> L-Homocysteine. O-Acetyl-L-homoserine + Thiosulfate + Thioredoxin + H+ <=> L-Homocysteine + Sulfite + Thioredoxin disulfide + Acetate (R02026). Catalysed by O-acetylhomoserine (thiol)-lyase: NLK58_18065.
- Imidazole-4-acetaldehyde <=> Imidazole-4-acetate. Imidazole-4-acetaldehyde + NAD+ + H2O <=> Imidazole-4-acetate + NADH + H+ (R04065, EC 1.2.1.3). Catalysed by aldehyde dehydrogenase (NAD+): NLK58_14480.
- Arachidonate <=> Phosphatidylcholine. Phosphatidylcholine + H2O <=> 1-Acyl-sn-glycero-3-phosphocholine + Arachidonate (R01317, EC 3.1.1.4). Catalysed by TAG lipase / steryl ester hydrolase / phospholipase A2 / LPA acyltransferase: NLK58_03270.
- Nicotinamide-beta-riboside <=> Nicotinamide D-ribonucleotide. Nicotinamide D-ribonucleotide + H2O <=> Nicotinamide-beta-riboside + Orthophosphate (R02323, EC 3.1.3.5). Catalysed by 5'/3'-nucleotidase: surE.
- Nicotinamide D-ribonucleotide <=> NAD+. NAD+ + H2O <=> AMP + Nicotinamide D-ribonucleotide (R00103, EC 3.6.1.22, 3.6.1.9). Catalysed by NAD+ diphosphatase: nudC; nucleoside triphosphate diphosphatase: mazG.
- Nicotinamide D-ribonucleotide <=> NAD+. ATP + Nicotinamide D-ribonucleotide <=> Diphosphate + NAD+ (R00137, EC 2.7.7.18). Catalysed by nicotinate-nucleotide adenylyltransferase: nadD.
- Nicotinamide D-ribonucleotide <=> Nicotinate D-ribonucleotide. Nicotinamide D-ribonucleotide + H2O <=> Nicotinate D-ribonucleotide + Ammonia (R02322, EC 3.5.1.42). Catalysed by nicotinamide-nucleotide amidase: NLK58_19565.
- Deoxyuridine <=> dUMP. dUMP + H2O <=> Deoxyuridine + Orthophosphate (R02102, EC 3.1.3.5, 3.1.3.89). Catalysed by 5'/3'-nucleotidase: surE; 5'-deoxynucleotidase: yfbR.
- Deoxyuridine <=> Uracil. Deoxyuridine + Orthophosphate <=> Uracil + 2-Deoxy-D-ribose 1-phosphate (R02484, EC 2.4.2.4). Catalysed by thymidine phosphorylase: NLK58_09410, NLK58_09490.
- (R)-S-Lactoylglutathione <=> Methylglyoxal. (R)-S-Lactoylglutathione <=> Glutathione + Methylglyoxal (R02530, EC 4.4.1.5). Catalysed by lactoylglutathione lyase: gloA (NLK58_08615), NLK58_20025.
- beta-D-Fructose 6-phosphate <=> alpha-D-Glucose 6-phosphate. alpha-D-Glucose 6-phosphate <=> beta-D-Fructose 6-phosphate (R02740, EC 5.3.1.9). Catalysed by glucose-6-phosphate isomerase: pgi.
- 3-Oxoacyl-[acyl-carrier protein] <=> (3R)-3-Hydroxyacyl-[acyl-carrier protein]. (3R)-3-Hydroxyacyl-[acyl-carrier protein] + NADP+ <=> 3-Oxoacyl-[acyl-carrier protein] + NADPH + H+ (R02767, EC 1.1.1.100). Catalysed by 3-oxoacyl-[acyl-carrier protein] reductase: fabG, NLK58_05540, NLK58_05635.
- (3R)-3-Hydroxyacyl-[acyl-carrier protein] <=> trans-2,3-Dehydroacyl-[acyl-carrier protein]. (3R)-3-Hydroxyacyl-[acyl-carrier protein] <=> trans-2,3-Dehydroacyl-[acyl-carrier protein] + H2O (R10208, EC 4.2.1.59). Catalysed by 3-hydroxyacyl-[acyl-carrier protein] dehydratase / trans-2-decenoyl-[acyl-carrier protein] isomerase: fabA; 3-hydroxyacyl-[acyl-carrier-protein] dehydratase: fabZ.
- UDP-N-acetylmuramoyl-L-alanine <=> UDP-N-acetylmuramoyl-L-alanyl-D-glutamate. ATP + UDP-N-acetylmuramoyl-L-alanine + D-Glutamate <=> ADP + Orthophosphate + UDP-N-acetylmuramoyl-L-alanyl-D-glutamate (R02783, EC 6.3.2.9). Catalysed by UDP-N-acetylmuramoylalanine--D-glutamate ligase: murD (NLK58_17710).
- UDP-N-acetylmuramoyl-L-alanyl-gamma-D-glutamyl-L-lysine <=> UDPMurNAc(oyl-L-Ala-D-gamma-Glu-L-Lys-D-Ala-D-Ala). ATP + UDP-N-acetylmuramoyl-L-alanyl-gamma-D-glutamyl-L-lysine + D-Alanyl-D-alanine <=> ADP + Orthophosphate + UDPMurNAc(oyl-L-Ala-D-gamma-Glu-L-Lys-D-Ala-D-Ala) (R04573, EC 6.3.2.10). Catalysed by UDP-N-acetylmuramoyl-tripeptide--D-alanyl-D-alanine ligase: NLK58_17700.
- UDPMurNAc(oyl-L-Ala-D-gamma-Glu-L-Lys-D-Ala-D-Ala) <=> MurAc(oyl-L-Ala-D-gamma-Glu-L-Lys-D-Ala-D-Ala)-diphospho-undecaprenol. UDPMurNAc(oyl-L-Ala-D-gamma-Glu-L-Lys-D-Ala-D-Ala) + di-trans,poly-cis-Undecaprenyl phosphate <=> UMP + MurAc(oyl-L-Ala-D-gamma-Glu-L-Lys-D-Ala-D-Ala)-diphospho-undecaprenol (R05629, EC 2.7.8.13). Catalysed by phospho-N-acetylmuramoyl-pentapeptide-transferase: mraY.
- MurAc(oyl-L-Ala-D-gamma-Glu-L-Lys-D-Ala-D-Ala)-diphospho-undecaprenol <=> Undecaprenyl-diphospho-N-acetylmuramoyl-(N-acetylglucosamine)-L-alanyl-gamma-D-glutamyl-L-lysyl-D-alanyl-D-alanine. MurAc(oyl-L-Ala-D-gamma-Glu-L-Lys-D-Ala-D-Ala)-diphospho-undecaprenol + UDP-N-acetyl-alpha-D-glucosamine <=> Undecaprenyl-diphospho-N-acetylmuramoyl-(N-acetylglucosamine)-L-alanyl-gamma-D-glutamyl-L-lysyl-D-alanyl-D-alanine + UDP (R05662, EC 2.4.1.227). Catalysed by UDP-N-acetylglucosamine--N-acetylmuramyl-(pentapeptide) pyrophosphoryl-undecaprenol N-acetylglucosamine transferase: murG.
- XTP <=> Xanthosine 5'-phosphate. XTP + H2O <=> Xanthosine 5'-phosphate + Diphosphate (R02720, EC 3.6.1.66). Catalysed by XTP/dITP diphosphohydrolase: rdgB.
- Pantetheine <=> Pantetheine 4'-phosphate. ATP + Pantetheine <=> ADP + Pantetheine 4'-phosphate (R02971, EC 2.7.1.33). Catalysed by type III pantothenate kinase: NLK58_16115.
- UDP-N-acetylmuramoyl-L-alanine <=> UDP-N-acetylmuramate. ATP + UDP-N-acetylmuramate + L-Alanine <=> ADP + Orthophosphate + UDP-N-acetylmuramoyl-L-alanine (R03193, EC 6.3.2.8). Catalysed by UDP-N-acetylmuramate--alanine ligase: murC (NLK58_17725).
- 4-Trimethylammoniobutanal <=> 4-Trimethylammoniobutanoate. 4-Trimethylammoniobutanal + NAD+ + H2O <=> 4-Trimethylammoniobutanoate + NADH + H+ (R03283, EC 1.2.1.3). Catalysed by aldehyde dehydrogenase (NAD+): NLK58_14480.
- 3'-AMP <=> Adenosine. 3'-AMP + H2O <=> Adenosine + Orthophosphate (R01562, EC 3.1.3.6). Catalysed by 5'/3'-nucleotidase: surE.
- 3'-UMP <=> Uridine. 3'-UMP + H2O <=> Uridine + Orthophosphate (R01877, EC 3.1.3.6). Catalysed by 5'/3'-nucleotidase: surE.
- Cyanate <=> Carbamate. Cyanate + H+ + HCO3- <=> CO2 + Carbamate (R03546, EC 4.2.1.104). Catalysed by cyanate lyase: cynS (NLK58_19380).
- Carbamate <=> Carbamoyl phosphate. ATP + Carbamate <=> ADP + Carbamoyl phosphate (R01395, EC 2.7.2.2, 6.3.5.5). Catalysed by carbamate kinase: arcC; carbamoyl-phosphate synthase large subunit: carB; carbamoyl-phosphate synthase small subunit: carA.
- L-Selenocysteine <=> L-Alanine + Hydrogen selenide. L-Selenocysteine + Reduced acceptor <=> Hydrogen selenide + L-Alanine + Acceptor (R03599, EC 4.4.1.16). Catalysed by cysteine desulfurase / selenocysteine lyase: NLK58_09785.
- Hydrogen selenide <=> Selenophosphoric acid. ATP + Hydrogen selenide + H2O <=> AMP + Selenophosphoric acid + Orthophosphate (R03595, EC 2.7.9.3). Catalysed by selenide, water dikinase: selD (NLK58_09020).
- Linoleate <=> Phosphatidylcholine. Phosphatidylcholine + H2O <=> 1-Acyl-sn-glycero-3-phosphocholine + Linoleate (R07064, EC 3.1.1.4). Catalysed by TAG lipase / steryl ester hydrolase / phospholipase A2 / LPA acyltransferase: NLK58_03270.
- Glutaminyl-tRNA <=> L-Glutamine. ATP + L-Glutamine + tRNA(Gln) <=> AMP + Diphosphate + Glutaminyl-tRNA (R03652, EC 6.1.1.18). Catalysed by glutaminyl-tRNA synthetase: NLK58_04700.
- Phylloquinone <=> Phylloquinol. Phylloquinone + NADH + H+ <=> Phylloquinol + NAD+ (R03816, EC 1.6.5.2). Catalysed by NAD(P)H dehydrogenase (quinone): NLK58_07925; NAD(P)H dehydrogenase (quinone): wrbA.
- Glutaminyl-tRNA <=> L-Glutamyl-tRNA(Gln). Glutaminyl-tRNA + L-Glutamate + Orthophosphate + ADP <=> L-Glutamyl-tRNA(Gln) + L-Glutamine + ATP + H2O (R03905, EC 6.3.5.7). Catalysed by aspartyl-tRNA(Asn)/glutamyl-tRNA(Gln) amidotransferase subunit A: gatA (NLK58_06665); aspartyl-tRNA(Asn)/glutamyl-tRNA(Gln) amidotransferase subunit B: gatB (NLK58_06670); aspartyl-tRNA(Asn)/glutamyl-tRNA(Gln) amidotransferase subunit C: gatC (NLK58_06660).
- 3'-CMP <=> Cytidine. 3'-CMP + H2O <=> Cytidine + Orthophosphate (R02370, EC 3.1.3.6). Catalysed by 5'/3'-nucleotidase: surE.
- 2-Hydroxyglutarate <=> 2-Hydroxyglutaryl-CoA. Acetyl-CoA + 2-Hydroxyglutarate <=> Acetate + 2-Hydroxyglutaryl-CoA (R04000, EC 2.8.3.12). Catalysed by glutaconate CoA-transferase, subunit B: NLK58_14980.
- 3-Hydroxyisovaleryl-CoA <=> 3-Methylcrotonyl-CoA. 3-Hydroxyisovaleryl-CoA <=> 3-Methylcrotonyl-CoA + H2O (R04137, EC 4.2.1.17). Catalysed by 3-hydroxyacyl-CoA dehydrogenase / enoyl-CoA hydratase / 3-hydroxybutyryl-CoA epimerase: NLK58_20395; 3-hydroxyacyl-CoA dehydrogenase / enoyl-CoA hydratase / 3-hydroxybutyryl-CoA epimerase / enoyl-CoA isomerase: fadB.
- (2S,3S)-3-Hydroxy-2-methylbutanoyl-CoA <=> 2-Methylacetoacetyl-CoA. (2S,3S)-3-Hydroxy-2-methylbutanoyl-CoA + NAD+ <=> 2-Methylacetoacetyl-CoA + NADH + H+ (R04203, EC 1.1.1.35). Catalysed by 3-hydroxyacyl-CoA dehydrogenase / enoyl-CoA hydratase / 3-hydroxybutyryl-CoA epimerase: NLK58_20395; 3-hydroxyacyl-CoA dehydrogenase / enoyl-CoA hydratase / 3-hydroxybutyryl-CoA epimerase / enoyl-CoA isomerase: fadB.
- (2S,3S)-3-Hydroxy-2-methylbutanoyl-CoA <=> 2-Methylbut-2-enoyl-CoA. (2S,3S)-3-Hydroxy-2-methylbutanoyl-CoA <=> 2-Methylbut-2-enoyl-CoA + H2O (R04204, EC 4.2.1.17). Catalysed by 3-hydroxyacyl-CoA dehydrogenase / enoyl-CoA hydratase / 3-hydroxybutyryl-CoA epimerase: NLK58_20395; 3-hydroxyacyl-CoA dehydrogenase / enoyl-CoA hydratase / 3-hydroxybutyryl-CoA epimerase / enoyl-CoA isomerase: fadB.
- 2-Methylbut-2-enoyl-CoA <=> (S)-2-Methylbutanoyl-CoA. (S)-2-Methylbutanoyl-CoA + Acceptor <=> 2-Methylbut-2-enoyl-CoA + Reduced acceptor (R03172, EC 1.3.8.7). Catalysed by acyl-CoA dehydrogenase: NLK58_01905, NLK58_10690, NLK58_18720.
- trans-3-Hydroxy-L-proline <=> 1-Pyrroline-2-carboxylate. trans-3-Hydroxy-L-proline <=> 1-Pyrroline-2-carboxylate + H2O (R04374, EC 4.2.1.77). Catalysed by trans-L-3-hydroxyproline dehydratase: NLK58_19095.
- 5-Hydroxyindoleacetaldehyde <=> 5-Hydroxyindoleacetate. 5-Hydroxyindoleacetaldehyde + NAD+ + H2O <=> 5-Hydroxyindoleacetate + H+ + NADH (R04903, EC 1.2.1.3). Catalysed by aldehyde dehydrogenase (NAD+): NLK58_14480.
- L-Selenocystathionine <=> Selenohomocysteine. L-Selenocystathionine + H2O <=> Selenohomocysteine + Ammonia + Pyruvate (R04941, EC 4.4.1.13). Catalysed by cysteine-S-conjugate beta-lyase: NLK58_13845.
- Selenohomocysteine <=> L-Selenomethionine. Selenohomocysteine + 5-Methyltetrahydropteroyltri-L-glutamate <=> L-Selenomethionine + Tetrahydropteroyltri-L-glutamate (R09365, EC 2.1.1.13, 2.1.1.14). Catalysed by 5-methyltetrahydrofolate--homocysteine methyltransferase: metH; 5-methyltetrahydropteroyltriglutamate--homocysteine methyltransferase: metE.
- L-Selenomethionine <=> Selenomethionyl-tRNA(Met). ATP + L-Selenomethionine + tRNA(Met) <=> AMP + Diphosphate + Selenomethionyl-tRNA(Met) (R04773, EC 6.1.1.10). Catalysed by methionyl-tRNA synthetase: metG (NLK58_00255).
- Guanosine 3'-phosphate <=> Guanosine. Guanosine 3'-phosphate + H2O <=> Guanosine + Orthophosphate (R02148, EC 3.1.3.6). Catalysed by 5'/3'-nucleotidase: surE.
- Ethanol <=> Acetaldehyde. Ethanol + 2 Ferricytochrome c <=> 2 Ferrocytochrome c + Acetaldehyde + 2 H+ (R05198, EC 1.1.2.8). Catalysed by alcohol dehydrogenase (cytochrome c): NLK58_10495.
- trans-3-Chloroacrylic acid <=> trans-3-Chloroallyl aldehyde. trans-3-Chloroallyl aldehyde + H2O <=> trans-3-Chloroacrylic acid + 2 H+ (R05237, EC 1.2.1.3). Catalysed by aldehyde dehydrogenase (NAD+): NLK58_14480.
- trans-3-Chloroallyl aldehyde <=> trans-3-Chloro-2-propene-1-ol. trans-3-Chloro-2-propene-1-ol + NAD+ <=> trans-3-Chloroallyl aldehyde + NADH + H+ (R05233, EC 1.1.1.1). Catalysed by alcohol dehydrogenase: NLK58_00930; S-(hydroxymethyl)glutathione dehydrogenase / alcohol dehydrogenase: NLK58_14865.
- trans-3-Chloro-2-propene-1-ol <=> trans-1,3-Dichloropropene. trans-1,3-Dichloropropene + H2O <=> trans-3-Chloro-2-propene-1-ol + Hydrochloric acid (R05367, EC 3.8.1.5). Catalysed by haloalkane dehalogenase: NLK58_07535, NLK58_17835.
- cis-3-Chloroacrylic acid <=> cis-3-Chloroallyl aldehyde. cis-3-Chloroallyl aldehyde + H2O <=> cis-3-Chloroacrylic acid + 2 H+ (R05238, EC 1.2.1.3). Catalysed by aldehyde dehydrogenase (NAD+): NLK58_14480.
- cis-3-Chloroallyl aldehyde <=> cis-3-Chloro-2-propene-1-ol. cis-3-Chloro-2-propene-1-ol + NAD+ <=> cis-3-Chloroallyl aldehyde + NADH + H+ (R05234, EC 1.1.1.1). Catalysed by alcohol dehydrogenase: NLK58_00930; S-(hydroxymethyl)glutathione dehydrogenase / alcohol dehydrogenase: NLK58_14865.
- cis-3-Chloro-2-propene-1-ol <=> cis-1,3-Dichloropropene. cis-1,3-Dichloropropene + H2O <=> cis-3-Chloro-2-propene-1-ol + Hydrochloric acid (R05368, EC 3.8.1.5). Catalysed by haloalkane dehalogenase: NLK58_07535, NLK58_17835.
- Chloroacetic acid <=> Chloroacetaldehyde. Chloroacetaldehyde + NAD+ + H2O <=> Chloroacetic acid + NADH + H+ (R05286, EC 1.2.1.3). Catalysed by aldehyde dehydrogenase (NAD+): NLK58_14480.
- Chloroacetaldehyde <=> 2-Chloroethanol. 2-Chloroethanol + 2 Ferricytochrome c <=> Chloroacetaldehyde + 2 Ferrocytochrome c + 2 H+ (R05285, EC 1.1.2.8). Catalysed by alcohol dehydrogenase (cytochrome c): NLK58_10495.
- 2-Chloroethanol <=> 1,2-Dichloroethane. 1,2-Dichloroethane + H2O <=> 2-Chloroethanol + Hydrochloric acid (R05284, EC 3.8.1.5). Catalysed by haloalkane dehalogenase: NLK58_07535, NLK58_17835.
- Chloroacetic acid <=> Glycolate. Chloroacetic acid + H2O <=> Glycolate + Hydrochloric acid (R05287, EC 3.8.1.2). Catalysed by 2-haloacid dehalogenase: NLK58_13895.
- (R,R)-Tartaric acid <=> 2-Hydroxy-3-oxosuccinate. (R,R)-Tartaric acid + NAD+ <=> 2-Hydroxy-3-oxosuccinate + NADH + H+ (R06180, EC 1.1.1.93). Catalysed by tartrate dehydrogenase/decarboxylase / D-malate dehydrogenase: NLK58_18645.
- 1-(1-Alkenyl)-sn-glycero-3-phosphoethanolamine <=> O-1-Alk-1-enyl-2-acyl-sn-glycero-3-phosphoethanolamine. O-1-Alk-1-enyl-2-acyl-sn-glycero-3-phosphoethanolamine + H2O <=> 1-(1-Alkenyl)-sn-glycero-3-phosphoethanolamine + Carboxylate (R07379, EC 3.1.1.4). Catalysed by TAG lipase / steryl ester hydrolase / phospholipase A2 / LPA acyltransferase: NLK58_03270.
- 2-Fluorobenzoate <=> 2-Fluorocyclohexadiene-cis,cis-1,2-diol-1-carboxylate. 2-Fluorobenzoate + NADH + H+ + Oxygen <=> 2-Fluorocyclohexadiene-cis,cis-1,2-diol-1-carboxylate + NAD+ (R08100, EC 1.14.12.10). Catalysed by benzoate/toluate 1,2-dioxygenase subunit alpha: NLK58_15015; benzoate/toluate 1,2-dioxygenase subunit beta: benB; benzoate/toluate 1,2-dioxygenase reductase component: benC.
- 3-Fluorobenzoate <=> 5-Fluorocyclohexadiene-cis,cis-1,2-diol-1-carboxylate. 3-Fluorobenzoate + NADH + H+ + Oxygen <=> 5-Fluorocyclohexadiene-cis,cis-1,2-diol-1-carboxylate + NAD+ (R08109, EC 1.14.12.10). Catalysed by benzoate/toluate 1,2-dioxygenase subunit alpha: NLK58_15015; benzoate/toluate 1,2-dioxygenase subunit beta: benB; benzoate/toluate 1,2-dioxygenase reductase component: benC.
- 5-Fluorocyclohexadiene-cis,cis-1,2-diol-1-carboxylate <=> 4-Fluorocatechol. 5-Fluorocyclohexadiene-cis,cis-1,2-diol-1-carboxylate + NAD+ <=> 4-Fluorocatechol + NADH + CO2 + H+ (R08112, EC 1.3.1.25). Catalysed by dihydroxycyclohexadiene carboxylate dehydrogenase: benD.
- 4-Fluorocatechol <=> 3-Fluoro-cis,cis-muconate. 4-Fluorocatechol + Oxygen <=> 3-Fluoro-cis,cis-muconate (R08115, EC 1.13.11.1). Catalysed by catechol 1,2-dioxygenase: catA.
- 3-Fluoro-cis,cis-muconate <=> 4-Fluoromuconolactone (R08116, EC 5.5.1.1). Catalysed by muconate cycloisomerase: NLK58_15000.
- 4-Fluorobenzoate <=> 4-Fluorocyclohexadiene-cis,cis-1,2-diol-1-carboxylate. 4-Fluorobenzoate + NADH + H+ + Oxygen <=> 4-Fluorocyclohexadiene-cis,cis-1,2-diol-1-carboxylate + NAD+ (R08110, EC 1.14.12.10). Catalysed by benzoate/toluate 1,2-dioxygenase subunit alpha: NLK58_15015; benzoate/toluate 1,2-dioxygenase subunit beta: benB; benzoate/toluate 1,2-dioxygenase reductase component: benC.
- 4-Fluorocyclohexadiene-cis,cis-1,2-diol-1-carboxylate <=> 4-Fluorocatechol. 4-Fluorocyclohexadiene-cis,cis-1,2-diol-1-carboxylate + NAD+ <=> 4-Fluorocatechol + NADH + CO2 + H+ (R08113, EC 1.3.1.25). Catalysed by dihydroxycyclohexadiene carboxylate dehydrogenase: benD.
- (S)-2-Aminobutanoate <=> 2-Oxobutanoate. (S)-2-Aminobutanoate + 2-Oxoglutarate <=> 2-Oxobutanoate + L-Glutamate (R10991, EC 2.6.1.42). Catalysed by branched-chain amino acid aminotransferase: NLK58_16555.
- (S)-2-Aminobutanoate <=> gamma-L-Glutamyl-L-2-aminobutyrate. ATP + L-Glutamate + (S)-2-Aminobutanoate <=> ADP + Orthophosphate + gamma-L-Glutamyl-L-2-aminobutyrate (R10993, EC 6.3.2.2). Catalysed by glutamate---cysteine ligase: gshA.
- gamma-L-Glutamyl-L-2-aminobutyrate <=> Ophthalmate. ATP + gamma-L-Glutamyl-L-2-aminobutyrate + Glycine <=> ADP + Orthophosphate + Ophthalmate (R10994, EC 6.3.2.3). Catalysed by glutathione synthase: gshB.
- H. pylori KDO2-lipid IVA <=> Stearoyl-KDO2-lipid IVA. Octadecanoyl-[acyl-carrier protein] + H. pylori KDO2-lipid IVA <=> Stearoyl-KDO2-lipid IVA + Acyl-carrier protein (R12193, EC 2.3.1.-). Catalysed by Kdo2-lipid IVA lauroyltransferase/acyltransferase: lpxL.
- Acyl-[acyl-carrier protein] <=> Acyl phosphate. Acyl-[acyl-carrier protein] + Orthophosphate <=> Acyl phosphate + Acyl-carrier protein (R12240, EC 2.3.1.274). Catalysed by phosphate acyltransferase: plsX (NLK58_04830).
- Acyl-[acyl-carrier protein] + Malonyl-[acyl-carrier protein] <=> 3-Oxoacyl-[acyl-carrier protein] + CO2 + Acyl-carrier protein (R02768, EC 2.3.1.179, 2.3.1.41). Catalysed by 3-oxoacyl-[acyl-carrier-protein] synthase I: fabB; 3-oxoacyl-[acyl-carrier-protein] synthase II: fabF.
- 1,3,4,6-Tetrachloro-1,4-cyclohexadiene + H2O <=> 2,4,5-Trichloro-2,5-cyclohexadiene-1-ol + Hydrochloric acid (R05369, EC 3.8.1.5). Catalysed by haloalkane dehalogenase: NLK58_07535, NLK58_17835.
- 2,4,5-Trichloro-2,5-cyclohexadiene-1-ol + H2O <=> 2,5-Dichloro-2,5-cyclohexadiene-1,4-diol + Hydrochloric acid (R05370, EC 3.8.1.5). Catalysed by haloalkane dehalogenase: NLK58_07535, NLK58_17835.

Other genes on the map:
- ccoN (NLK58_04285): (GenBank) cytochrome-c oxidase, cbb3-type subunit I [K00404; EC 7.1.1.9]
- ccoO (NLK58_04290): (GenBank) cytochrome-c oxidase, cbb3-type subunit II [K00405]
- ccoP (NLK58_04300): (GenBank) cytochrome-c oxidase, cbb3-type subunit III [K00406]
- NLK58_04295: cbb3-type cytochrome c oxidase subunit 3 [K00407]
- petA (NLK58_17625): (GenBank) ubiquinol-cytochrome c reductase iron-sulfur subunit [K00411; EC 7.1.1.8]
- NLK58_17630: cytochrome bc complex cytochrome b subunit [K00412]
- NLK58_17635: cytochrome c1 [K00413]
- NLK58_02835: acyl-CoA desaturase [K00507; EC 1.14.19.1]
- NLK58_14115: fatty acid desaturase [K00507; EC 1.14.19.1]
- atpA (NLK58_13215): (GenBank) F0F1 ATP synthase subunit alpha [K02111; EC 7.1.2.2, 7.2.2.1]
- atpD (NLK58_13225): (GenBank) F0F1 ATP synthase subunit beta [K02112; EC 7.1.2.2, 7.2.2.1]
- atpD (NLK58_14715): (GenBank) F0F1 ATP synthase subunit beta [K02112; EC 7.1.2.2, 7.2.2.1]
- NLK58_13210: F0F1 ATP synthase subunit delta [K02113]
- NLK58_13230: F0F1 ATP synthase subunit epsilon [K02114]
- NLK58_14720: ATPase [K02114]
- atpG (NLK58_13220): (GenBank) F0F1 ATP synthase subunit gamma [K02115]
- NLK58_14755: F0F1 ATP synthase subunit gamma [K02115]
- ctaD (NLK58_12825): (GenBank) cytochrome c oxidase subunit I [K02274; EC 7.1.1.9]
- coxB (NLK58_12830): (GenBank) cytochrome c oxidase subunit II [K02275; EC 7.1.1.9]
- NLK58_09045: cytochrome c oxidase subunit 3 family protein [K02276; EC 7.1.1.9]
- NLK58_12820: cytochrome c oxidase subunit 3 [K02276; EC 7.1.1.9]
- NLK58_17690: penicillin-binding transpeptidase domain-containing protein [K03587; EC 3.4.16.4]
- mtgA (NLK58_08125): (GenBank) monofunctional biosynthetic peptidoglycan transglycosylase [K03814; EC 2.4.99.28]
- NLK58_12540: NAD(P)/FAD-dependent oxidoreductase [K03885; EC 1.6.5.9]
- mrcB (NLK58_15995): (GenBank) penicillin-binding protein 1B [K05365; EC 2.4.99.28, 3.4.16.4]
- NLK58_16785: penicillin-binding protein 1A [K05366; EC 2.4.99.28, 3.4.16.4]
- mrdA (NLK58_17905): (GenBank) penicillin-binding protein 2 [K05515; EC 3.4.16.4]
- NLK58_17920: D-alanyl-D-alanine carboxypeptidase [K07258; EC 3.4.16.4]
- dacB (NLK58_18745): (GenBank) D-alanyl-D-alanine carboxypeptidase/D-alanyl-D-alanine-endopeptidase [K07259; EC 3.4.16.4, 3.4.21.-]
- NLK58_08870: acyl-CoA desaturase [K22769; EC 1.14.19.-]
- NLK58_08865: FAD-binding oxidoreductase [K22770]
- NLK58_08990: SCP2 sterol-binding domain-containing protein [K24843]

Name of this pathway: Metabolic pathways - Marinobacter metalliresistant
KEGG pathway mmee01100

Modules complete in this genome:
- Valine/isoleucine biosynthesis, pyruvate => valine / 2-oxobutanoate => isoleucine (M00019)
- Serine biosynthesis, glycerate-3P => serine (M00020)
- Cysteine biosynthesis, serine => cysteine (M00021)
- Shikimate pathway, phosphoenolpyruvate + erythrose-4P => chorismate (M00022)
- Tryptophan biosynthesis, chorismate => tryptophan (M00023)
- GABA (gamma-Aminobutyrate) shunt (M00027)
- Tetrahydrofolate biosynthesis, GTP => THF (M00126)
- Histidine biosynthesis, PRPP => histidine (M00026)
- De novo purine biosynthesis, PRPP + glutamine => IMP (M00048)
- Adenine ribonucleotide biosynthesis, IMP => ADP,ATP (M00049)
- Guanine ribonucleotide biosynthesis, IMP => GDP,GTP (M00050)
- Pyrimidine ribonucleotide biosynthesis, UMP => UDP/UTP,CDP/CTP (M00052)
- Cytochrome c oxidase, cbb3-type (M00156)
- Ectoine biosynthesis, aspartate => ectoine (M00033)
- Deoxyribonucleotide biosynthesis, ADP/GDP/CDP/UDP => dATP/dGTP/dCTP/dUTP (M00053)
- Leucine degradation, leucine => acetoacetate + acetyl-CoA (M00036)
- beta-Oxidation, acyl-CoA synthesis (M00086)
- CMP-KDO biosynthesis, ribulose-5P => CMP-KDO (M00063)
- C1-unit interconversion, prokaryotes (M00140)
- NADH:quinone oxidoreductase, prokaryotes (M00144)
- Succinate dehydrogenase, prokaryotes (M00149)
- Citrate cycle, first carbon oxidation, oxaloacetate => 2-oxoglutarate (M00010)
- Citrate cycle, second carbon oxidation, 2-oxoglutarate => oxaloacetate (M00011)
- Glycolysis, core module involving three-carbon compounds (M00002)
- Pentose phosphate pathway (Pentose phosphate cycle) (M00004)
- PRPP biosynthesis, ribose-5P => PRPP (M00005)
- Pentose phosphate pathway, oxidative phase, glucose-6P => ribulose-5P (M00006)
- Glycolysis (Embden-Meyerhof pathway), glucose => pyruvate (M00001)
- NAD biosynthesis, aspartate => quinolinate => NAD (M00115)
- Ubiquinone biosynthesis, prokaryotes, chorismate (+ polyprenyl-PP) => ubiquinol (M00117)
- Glutathione biosynthesis, glutamate => glutathione (M00118)
- Pentose phosphate pathway, non-oxidative phase, fructose-6P => ribose-5P (M00007)
- Entner-Doudoroff pathway, glucose-6P => glyceraldehyde-3P + pyruvate (M00008)
- Citrate cycle (TCA cycle, Krebs cycle) (M00009)
- Proline biosynthesis, glutamate => proline (M00015)
- Lysine biosynthesis, succinyl-DAP pathway, aspartate => lysine (M00016)
- Threonine biosynthesis, aspartate => homoserine => threonine (M00018)
- Coenzyme A biosynthesis, pantothenate => CoA (M00120)
- Heme biosynthesis, plants and bacteria, glutamate => heme (M00121)
- Biotin biosynthesis, pimeloyl-ACP/CoA => biotin (M00123)
- Pyridoxal phosphate biosynthesis, erythrose-4P => pyridoxal-P (M00124)
- Assimilatory sulfate reduction, sulfate => H2S (M00176)
- Denitrification, nitrate => nitrogen (M00529)
- Cytochrome bc1 complex respiratory unit (M00151)
- Cytochrome c oxidase, prokaryotes (M00155)
- UDP-Glc biosynthesis, Glc => UDP-Glc (M00549)
- Dissimilatory nitrate reduction, nitrate => ammonia (M00530)
- Benzoate degradation, benzoate => catechol / methylbenzoate => methylcatechol (M00551)
- Catechol ortho-cleavage, catechol => 3-oxoadipate (M00568)
- Isoleucine biosynthesis, threonine => 2-oxobutanoate => isoleucine (M00570)
- Pimeloyl-ACP biosynthesis, BioC-BioH pathway, malonyl-ACP => pimeloyl-ACP (M00572)
- F-type ATPase, prokaryotes and chloroplasts (M00157)
- Phosphate acetyltransferase-acetate kinase pathway, acetyl-CoA => acetate (M00579)
- Leucine biosynthesis, 2-oxoisovalerate => 2-oxoisocaproate (M00432)
- Fatty acid biosynthesis, initiation (M00082)
- Fatty acid biosynthesis, elongation (M00083)
- Pyruvate oxidation, pyruvate => acetyl-CoA (M00307)
- beta-Oxidation (M00087)
- Phosphatidylethanolamine (PE) biosynthesis, PA => PS => PE (M00093)
- Arginine biosynthesis, ornithine => arginine (M00844)
- Siroheme biosynthesis, glutamyl-tRNA => siroheme (M00846)
- dTDP-L-Rha biosynthesis, Glc-1P => dTDP-L-Rha (M00793)
- Glycogen biosynthesis, glucose-1P => glycogen/starch (M00854)
- Arginine succinyltransferase pathway, arginine => glutamate (M00879)
- Lipoic acid biosynthesis, plants and bacteria, octanoyl-ACP => dihydrolipoyl-E2/H (M00881)
- Molybdenum cofactor biosynthesis, GTP => molybdenum cofactor (M00880)
- Pyrimidine deoxyribonucleotide biosynthesis, UDP => dTTP (M00938)
- Proline degradation, proline => glutamate (M00970)
- UDP-GlcNAc biosynthesis, prokaryotes, Fru-6P => UDP-GlcNAc (M00909)
- Ubiquinone biosynthesis, O2-independent, prokaryotes, chorismate (+ polyprenyl-PP) => ubiquinol (M00989)
- UDP-MurNAc biosynthesis, Fru-6P => UDP-MurNAc (M00995)
- UDP-GlcA/GalA biosynthesis, UDP-Glc => UDP-GlcA => UDP-GalA (M00999)
- UDP-QuiNAc biosynthesis, UDP-GlcNAc => UDP-QuiNAc (M01009)
- UDP-MurNAc biosynthesis, anhMurNAc => UDP-MurNAc (M00996)
- Methylcitrate cycle (M00982)
- GDP-Man biosynthesis, Fru-6P => GDP-Man (M01000)
- GDP-6-deoxy-Tal biosynthesis, GDP-Man => GDP-6-deoxy-Tal (M01019)
